Path2Models BMID000000141196: N-Glycan biosynthesis
Organism: Frankia sp. (strain CcI3)
1 reaction and 2 genes.
The model assigns no subsystems; reactions are grouped by the KEGG pathway of their KEGG reaction, so a group may be only a fragment of its pathway. Arrows are two-way because the pipeline did not curate directions.

1. GDPmannose:dolichyl-phosphate O-beta-D-mannosyltransferase (MNXR59218_i), EC 2.4.1.83
   H(+) + GDP-alpha-D-mannose + Dolichyl phosphate ⇌ Dolichyl phosphate D-mannose + GDP(2-)  (intracellular)
   Genes: Francci3_0964 or Francci3_2271

Genes: Francci3_0964, Francci3_2271